modelGb7_bin9 (Angione-Lab/XTREAM-WP2-metabolic-modelling): Histidine metabolism
Organism: an organism or community that the file does not name
8 reactions and 2 genes.
The model file names no subsystems; reactions are grouped by the subsystem or pathway that their identifiers have in BiGG, VMH, KEGG or MetaCyc, so a group may be only a fragment of its pathway.

1. ASLP
   L-Aspartate + CO2 + Ammonium ⇌ N-Carbamoyl-L-aspartate + H2O + 2 H+  (cytosol)

2. Histidinol-phosphate transaminase, EC 2.6.1.9
   L-Glutamate + 3-(Imidazol-4-yl)-2-oxopropyl phosphate → 2-Oxoglutarate + L-Histidinol phosphate  (cytosol)

3. Histidinol-phosphatase, EC 3.1.3.15
   H2O + L-Histidinol phosphate → L-Histidinol + Phosphate  (cytosol)

4. Histidinol dehydrogenase, EC 1.1.1.23
   H2O + L-Histidinol + 2 NAD+ → 3 H+ + L-Histidine + 2 NADH  (cytosol)
   Genes: NODE_1972_length_15864_cov_46_051047

5. Phosphoribosyl-AMP cyclohydrolase, EC 3.5.4.19
   H2O + 1-(5-Phosphoribosyl)-AMP → 1-(5-Phosphoribosyl)-5-[(5-phosphoribosylamino)methylideneamino]imidazole-4-carboxamide  (cytosol)

6. 1-(5-phosphoribosyl)-5-[(5-phosphoribosylamino)methylideneamino)imidazole-4-carboxamide isomerase, EC 5.3.1.16
   1-(5-Phosphoribosyl)-5-[(5-phosphoribosylamino)methylideneamino]imidazole-4-carboxamide ⇌ 5-[(5-phospho-1-deoxyribulos-1-ylamino)methylideneamino]-1-(5-phosphoribosyl)imidazole-4-carboxamide  (cytosol)
   Genes: NODE_8614_length_7762_cov_48_678474

7. Phosphoribosylpyrophosphate synthetase, EC 2.7.6.1
   ATP + Alpha-D-Ribose 5-phosphate ⇌ AMP + H+ + 5-Phospho-alpha-D-ribose 1-diphosphate  (cytosol)

8. ATP phosphoribosyltransferase, EC 2.4.2.17
   ATP + 5-Phospho-alpha-D-ribose 1-diphosphate → Diphosphate + 1-(5-Phosphoribosyl)-ATP  (cytosol)

Genes: NODE_1972_length_15864_cov_46_051047, NODE_8614_length_7762_cov_48_678474